Path2Models BMID000000142509: Phenylalanine metabolism
Organism: Naumovozyma castellii (strain ATCC 76901 / CBS 4309 / NBRC 1992 / NRRL Y-12630)
5 reactions and 5 genes.
The model assigns no subsystems; reactions are grouped by the KEGG pathway of their KEGG reaction, so a group may be only a fragment of its pathway. Arrows are two-way because the pipeline did not curate directions.

reaction | equation | compartment | EC | gene rule | PMID
L-Phenylalanine:2-oxoglutarate aminotransferase | 2-oxoglutarate + L-phenylalanine <-> keto-phenylpyruvate + L-glutamate | intracellular | 2.6.1.1, 2.6.1.24, 2.6.1.42, 2.6.1.5, 2.6.1.57, 2.6.1.58, 2.6.1.60, 2.6.1.7, 2.6.1.9 | NCAS_0E00670 or NCAS_0B06440 or NCAS_0A04170 or NCAS_0A05730 | -
L-phenylalanine:NAD+ oxidoreductase (deaminating) | H2O + NAD(+) + L-phenylalanine <-> H(+) + NADH(2-) + NH4(+) + keto-phenylpyruvate | intracellular | 1.4.1.20, 1.4.1.9 | NCAS_0A04170 or NCAS_0A05730 or NCAS_0B06440 or NCAS_0E00670 | -
2-phenylacetamide amidohydrolase | H(+) + H2O + 2-phenylacetamide <-> H(+) + NH4(+) + phenylacetate | intracellular | 3.5.1.4 | NCAS_0B02580 | -
L-Phenylalanine:oxygen oxidoreductase (deaminating) | H2O + dioxygen + L-phenylalanine <-> NH4(+) + keto-phenylpyruvate + hydrogen peroxide | intracellular | 1.4.3.2 | NCAS_0A04170 or NCAS_0A05730 or NCAS_0B06440 or NCAS_0E00670 | -
L-phenylalanine:pyruvate aminotransferase | pyruvate + L-phenylalanine <-> keto-phenylpyruvate + L-alanine zwitterion | intracellular | 2.6.1.58 | NCAS_0A04170 or NCAS_0A05730 or NCAS_0B06440 or NCAS_0E00670 | -